Burkholderia.gladioli_8_model (LanCong07/maize): Cofactor and Prosthetic Group Biosynthesis
Organism: Burkholderia gladioli
14 reactions and 3 genes.
The model file names no subsystems; reactions are grouped by the subsystem or pathway that their identifiers have in BiGG, VMH, KEGG or MetaCyc, so a group may be only a fragment of its pathway.

1. FMN reductase, EC 1.5.1.-, 1.5.1.36, 1.5.1.39, 1.5.1.41, 1.5.1.42
   FMN C17H19N4O9P + H+ + NADH -> Reduced FMN + NAD+  (cytosol)

2. MNXR18583
   Reduced FMN + NADH + O2 <-> H+ + Barbiturate + 5,6-Dimethylbenzimidazole + D-Erythrose 4-phosphate + H2O + NAD+  (cytosol)

3. GDP diphosphokinase, EC 2.7.6.5
   ATP + GDP -> AMP + H+ + Guanosine 3',5'-bis(diphosphate)  (cytosol)
   Genes: bin1_SPAdes_re_assembly_contigs_fa_79 or bin1_SPAdes_re_assembly_contigs_fa_84

4. Guanosine-3',5'-bis(diphosphate) 3'-diphosphatase, EC 3.1.7.2
   H2O + Guanosine 3',5'-bis(diphosphate) -> GDP + Diphosphate  (cytosol)
   Genes: bin1_SPAdes_re_assembly_contigs_fa_79

5. GTP diphosphokinase, EC 2.7.6.5
   ATP + GTP -> AMP + Guanosine 3'-diphosphate 5'-triphosphate + H+  (cytosol)
   Genes: bin1_SPAdes_re_assembly_contigs_fa_84

6. Guanosine 3'-diphosphate 5'-triphosphate 3'-diphosphatase, EC 3.1.7.2
   Guanosine 3'-diphosphate 5'-triphosphate + H2O -> GTP + Diphosphate  (cytosol)
   Genes: bin1_SPAdes_re_assembly_contigs_fa_79

7. Isopentenyl-diphosphate D-isomerase, EC 5.3.3.2
   Isopentenyl diphosphate <-> Dimethylallyl diphosphate  (cytosol)

8. Dimethylallyltranstransferase, EC 2.5.1.1
   Dimethylallyl diphosphate + Isopentenyl diphosphate -> Geranyl diphosphate + Diphosphate  (cytosol)

9. Geranyltranstransferase, EC 2.5.1.10
   Geranyl diphosphate + Isopentenyl diphosphate -> Farnesyl diphosphate + Diphosphate  (cytosol)

10. Octaprenyl pyrophosphate synthase, EC 2.5.1.90
   Farnesyl diphosphate + 5 Isopentenyl diphosphate -> All-trans-Octaprenyl diphosphate + 5 Diphosphate  (cytosol)

11. NAD diphosphatase, EC 3.6.1.22, 3.6.1.9
   H2O + NAD+ -> AMP + 2 H+ + NMN  (cytosol)
   Genes: bin1_SPAdes_re_assembly_contigs_fa_80

12. Nicotinamide-nucleotide adenylyltransferase, EC 2.7.7.1, 2.7.7.18
   ATP + H+ + NMN -> NAD+ + Diphosphate  (cytosol)

13. Naphthoate synthase, EC 4.1.3.36
   O-Succinylbenzoyl-CoA -> CoA + 1,4-Dihydroxy-2-naphthoate  (cytosol)

14. Pyridoxal 5-phosphate synthase, EC 4.3.3.6
   Glyceraldehyde 3-phosphate + L-Glutamine + D-Ribulose 5-phosphate <-> L-Glutamate + 3 H2O + H+ + Phosphate + Pyridoxal 5'-phosphate  (cytosol)